Transport, periplasmatic in Salmonella enterica subsp enterica serovar Agona str 36 H 00 (part 1 of 2)
Subsystem of AGORA2 Salmonella enterica subsp enterica serovar Agona str 36 H 00, a genome-scale metabolic model of Salmonella enterica subsp enterica serovar Agona str 36 H 00, version 2.01. It holds 433 reactions.

1. (S)-propane-1,2-diol diffusion extracellular to periplasm
   (S)-propane-1,2-diol [extracellular space] ⇌ (S)-propane-1,2-diol [periplasm]

2. S-Propane-1,2-diol facilitated transport, periplasmatic
   (S)-propane-1,2-diol [periplasm] ⇌ (S)-propane-1,2-diol [cytosol]

3. 1,5-Diaminopentane diffusion extracellular to periplasm
   1,5-Diaminopentane [extracellular space] ⇌ 1,5-Diaminopentane [periplasm]

4. Lysine/Cadaverine antiporter, periplasmatic
   1,5-Diaminopentane [cytosol] + H+ [periplasm] + L-lysine [periplasm] ⇌ 1,5-Diaminopentane [periplasm] + H+ [cytosol] + L-lysine [cytosol]

5. L-lysine reversible transport via proton symport, periplasmatic
   H+ [periplasm] + L-lysine [periplasm] ⇌ H+ [cytosol] + L-lysine [cytosol]

6. L-lysine transport out via proton antiport (cytoplasm to extracellular), periplasmatic
   H+ [periplasm] + L-lysine [cytosol] → H+ [cytosol] + L-lysine [periplasm]

7. L-lysine diffusion extracellular to periplasm
   L-lysine [extracellular space] ⇌ L-lysine [periplasm]

8. 1,5-Diaminopentane (cadaverine) export, periplasmatic
   1,5-Diaminopentane [cytosol] → 1,5-Diaminopentane [periplasm]

9. 2-Dehydro-3-deoxy-D-gluconate diffusion extracellular to periplasm
   2-Dehydro-3-deoxy-D-gluconate [extracellular space] ⇌ 2-Dehydro-3-deoxy-D-gluconate [periplasm]

10. 2-dehydro-3-deoxy-D-gluconate transport via proton symport, reversible, periplasmatic
   2-Dehydro-3-deoxy-D-gluconate [periplasm] + H+ [periplasm] ⇌ 2-Dehydro-3-deoxy-D-gluconate [cytosol] + H+ [cytosol]

11. 2-Demethylmenaquinone 8 diffusion extracellular to periplasm
   2-Demethylmenaquinone 8 [extracellular space] ⇌ 2-Demethylmenaquinone 8 [periplasm]

12. 2-Demethylmenaquinone 8 uptake via ABC transporter, periplasmatic
   2-Demethylmenaquinone 8 [periplasm] + ATP [cytosol] + H2O [cytosol] → 2-Demethylmenaquinone 8 [cytosol] + ADP [cytosol] + H+ [cytosol] + phosphate [cytosol]

13. (3,4-dihydroxyphenyl)acetate diffusion extracellular to periplasm
   (3,4-dihydroxyphenyl)acetate [extracellular space] ⇌ (3,4-dihydroxyphenyl)acetate [periplasm]

14. (3,4-dihydroxyphenyl)acetate transport in via proton symport reversible, periplasmatic
   (3,4-dihydroxyphenyl)acetate [periplasm] + H+ [periplasm] ⇌ (3,4-dihydroxyphenyl)acetate [cytosol] + H+ [cytosol]

15. L-dopa diffusion extracellular to periplasm
   L-dopa [extracellular space] ⇌ L-dopa [periplasm]

16. L-Dopa/Dopamine antiport, periplasmatic
   L-dopa [periplasm] + Dopamine [cytosol] ⇌ L-dopa [cytosol] + Dopamine [periplasm]

17. Dopamine diffusion extracellular to periplasm
   Dopamine [extracellular space] ⇌ Dopamine [periplasm]

18. 3-Hydroxyphenylacetate diffusion extracellular to periplasm
   3-Hydroxyphenylacetate [extracellular space] ⇌ 3-Hydroxyphenylacetate [periplasm]

19. 3-Hydroxyphenylacetate transport in via proton symport reversible, periplasmatic
   3-Hydroxyphenylacetate [periplasm] + H+ [periplasm] ⇌ 3-Hydroxyphenylacetate [cytosol] + H+ [cytosol]

20. 4-Aminobutanoate diffusion extracellular to periplasm
   4-Aminobutanoate [extracellular space] ⇌ 4-Aminobutanoate [periplasm]

21. Transport of 4-Aminobutyrate  via Proton Symport, Reversible, periplasmatic
   4-Aminobutanoate [periplasm] + H+ [periplasm] ⇌ 4-Aminobutanoate [cytosol] + H+ [cytosol]

22. 5-aminosalicylic acid (Mesalamine) diffusion extracellular to periplasm
   5-Aminosalicylic Acid (Mesalamine) [extracellular space] ⇌ 5-Aminosalicylic Acid (Mesalamine) [periplasm]

23. 5-aminosalicylic acid permease, periplasmatic
   5-Aminosalicylic Acid (Mesalamine) [periplasm] ⇌ 5-Aminosalicylic Acid (Mesalamine) [cytosol]

24. 5-Fluorouracil diffusion extracellular to periplasm
   5-Fluorouracil [extracellular space] ⇌ 5-Fluorouracil [periplasm]

25. 5-Fluorouracil transport via Faciliated Diffusion, periplasmatic
   5-Fluorouracil [periplasm] ⇌ 5-Fluorouracil [cytosol]

26. 7-Aminoclonazepam diffusion extracellular to periplasm
   7-Aminoclonazepam [extracellular space] ⇌ 7-Aminoclonazepam [periplasm]

27. N-Acetyl-5-Aminosalicylic Acid permease, periplasmatic
   N-Acetyl-5-Aminosalicylic Acid [cytosol] ⇌ N-Acetyl-5-Aminosalicylic Acid [periplasm]

28. N-Acetyl-5-Aminosalicylic Acid diffusion extracellular to periplasm
   N-Acetyl-5-Aminosalicylic Acid [extracellular space] ⇌ N-Acetyl-5-Aminosalicylic Acid [periplasm]

29. acetaldehyde diffusion extracellular to periplasm
   Acetaldehyde [extracellular space] ⇌ Acetaldehyde [periplasm]

30. Acetaldehyde Reversible Transport, periplasmatic
   Acetaldehyde [periplasm] ⇌ Acetaldehyde [cytosol]

31. N-acetyl-D-glucosamine diffusion extracellular to periplasm
   N-acetyl-D-glucosamine [extracellular space] ⇌ N-acetyl-D-glucosamine [periplasm]

32. N-acetylglucosamine transport via proton symport irreversible, periplasmatic
   N-acetyl-D-glucosamine [periplasm] + H+ [periplasm] → N-acetyl-D-glucosamine [cytosol] + H+ [cytosol]

33. N-Acetyl-D-glucosamine transport via PEP:Pyr PTS, periplasmatic
   N-acetyl-D-glucosamine [periplasm] + Phosphoenolpyruvate [cytosol] → N-acetyl-D-glucosamine 6-phosphate(2-) [cytosol] + Pyruvate [cytosol]

34. Transport of Pyruvate Reversible via Proton Symport, periplasmatic
   H+ [periplasm] + Pyruvate [periplasm] ⇌ H+ [cytosol] + Pyruvate [cytosol]

35. N-Acetylisoniazid permease, periplasmatic
   N-Acetylisoniazid [cytosol] ⇌ N-Acetylisoniazid [periplasm]

36. N-Acetylisoniazid diffusion extracellular to periplasm
   N-Acetylisoniazid [extracellular space] ⇌ N-Acetylisoniazid [periplasm]

37. N-acetylneuraminate diffusion extracellular to periplasm
   N-acetylneuraminate [extracellular space] ⇌ N-acetylneuraminate [periplasm]

38. N-acetylneuraminic acid uptake via ABC transporter, periplasmatic
   N-acetylneuraminate [periplasm] + ATP [cytosol] + H2O [cytosol] → N-acetylneuraminate [cytosol] + ADP [cytosol] + H+ [cytosol] + phosphate [cytosol]

39. acetate diffusion extracellular to periplasm
   Acetate [extracellular space] ⇌ Acetate [periplasm]

40. acetate transporter, periplasmatic
   Acetate [periplasm] ⇌ Acetate [cytosol]

41. Adenine diffusion extracellular to periplasm
   Adenine [extracellular space] ⇌ Adenine [periplasm]

42. Adenosine diffusion extracellular to periplasm
   Adenosine [extracellular space] ⇌ Adenosine [periplasm]

43. Adenosine Transport Cnt3, periplasmatic
   Adenosine [periplasm] + H+ [periplasm] ⇌ Adenosine [cytosol] + H+ [cytosol]

44. Adenosylcobalamin diffusion extracellular to periplasm
   Adenosylcobalamin [extracellular space] ⇌ Adenosylcobalamin [periplasm]

45. 2-Oxoglutarate diffusion extracellular to periplasm
   2-Oxoglutarate [extracellular space] ⇌ 2-Oxoglutarate [periplasm]

46. 2-oxoglutarate reversible transport via symport, periplasmatic
   2-Oxoglutarate [periplasm] + H+ [periplasm] ⇌ 2-Oxoglutarate [cytosol] + H+ [cytosol]

47. L-alanyl-L-aspartate diffusion extracellular to periplasm
   L-alanyl-L-aspartate [extracellular space] ⇌ L-alanyl-L-aspartate [periplasm]

48. L-alanyl-L-aspartate transport via ABC system, periplasmatic
   L-alanyl-L-aspartate [periplasm] + ATP [cytosol] + H2O [cytosol] → ADP [cytosol] + L-alanyl-L-aspartate [cytosol] + H+ [cytosol] + phosphate [cytosol]

49. L-alanyl-L-glutamine diffusion extracellular to periplasm
   L-alanyl-L-glutamine [extracellular space] ⇌ L-alanyl-L-glutamine [periplasm]

50. L-alanyl-L-glutamine transport via ABC system, periplasmatic
   L-alanyl-L-glutamine [periplasm] + ATP [cytosol] + H2O [cytosol] → ADP [cytosol] + L-alanyl-L-glutamine [cytosol] + H+ [cytosol] + phosphate [cytosol]

51. L-alanyl-L-glutamate diffusion extracellular to periplasm
   L-alanyl-L-glutamate [extracellular space] ⇌ L-alanyl-L-glutamate [periplasm]

52. L-alanyl-L-glutamate transport via ABC system, periplasmatic
   L-alanyl-L-glutamate [periplasm] + ATP [cytosol] + H2O [cytosol] → ADP [cytosol] + L-alanyl-L-glutamate [cytosol] + H+ [cytosol] + phosphate [cytosol]

53. L-alanylglycine diffusion extracellular to periplasm
   L-alanylglycine [extracellular space] ⇌ L-alanylglycine [periplasm]

54. L-alanylglycine transport via ABC system, periplasmatic
   L-alanylglycine [periplasm] + ATP [cytosol] + H2O [cytosol] → ADP [cytosol] + L-alanylglycine [cytosol] + H+ [cytosol] + phosphate [cytosol]

55. L-alanyl-L-histidine diffusion extracellular to periplasm
   L-alanyl-L-histidine [extracellular space] ⇌ L-alanyl-L-histidine [periplasm]

56. L-alanyl-L-histidine transport via ABC system, periplasmatic
   L-alanyl-L-histidine [periplasm] + ATP [cytosol] + H2O [cytosol] → ADP [cytosol] + L-alanyl-L-histidine [cytosol] + H+ [cytosol] + phosphate [cytosol]

57. L-alanyl-L-leucine diffusion extracellular to periplasm
   L-alanyl-L-leucine [extracellular space] ⇌ L-alanyl-L-leucine [periplasm]

58. L-alanyl-L-leucine transport via ABC system, periplasmatic
   L-alanyl-L-leucine [periplasm] + ATP [cytosol] + H2O [cytosol] → ADP [cytosol] + L-alanyl-L-leucine [cytosol] + H+ [cytosol] + phosphate [cytosol]

59. L-alanyl-L-threonine diffusion extracellular to periplasm
   L-alanyl-L-threonine [extracellular space] ⇌ L-alanyl-L-threonine [periplasm]

60. L-alanyl-L-threonine transport via ABC system, periplasmatic
   L-alanyl-L-threonine [periplasm] + ATP [cytosol] + H2O [cytosol] → ADP [cytosol] + L-alanyl-L-threonine [cytosol] + H+ [cytosol] + phosphate [cytosol]

61. D-alanine diffusion extracellular to periplasm
   D-alanine [extracellular space] ⇌ D-alanine [periplasm]

62. D-Alanine Transport via Proton Symport, periplasmatic
   D-alanine [periplasm] + H+ [periplasm] ⇌ D-alanine [cytosol] + H+ [cytosol]

63. L-alanine diffusion extracellular to periplasm
   L-alanine [extracellular space] ⇌ L-alanine [periplasm]

64. Transport of Alanine via Pat4, periplasmatic
   L-alanine [periplasm] ⇌ L-alanine [cytosol]

65. L-alanine transport in via proton symport, periplasmatic
   L-alanine [periplasm] + H+ [periplasm] → L-alanine [cytosol] + H+ [cytosol]

66. Allantoin diffusion extracellular to periplasm
   Allantoin [extracellular space] ⇌ Allantoin [periplasm]

67. Allatoin transport in via proton symport, periplasmatic
   Allantoin [periplasm] + H+ [periplasm] ⇌ Allantoin [cytosol] + H+ [cytosol]

68. 7-Amino Nitrozepam diffusion extracellular to periplasm
   7-Amino Nitrozepam [extracellular space] ⇌ 7-Amino Nitrozepam [periplasm]

69. Arabinotriose diffusion extracellular to periplasm
   Arabinotriose [extracellular space] ⇌ Arabinotriose [periplasm]

70. L-arabinose diffusion extracellular to periplasm
   L-arabinose [extracellular space] ⇌ L-arabinose [periplasm]

71. L-arabinose transport via ABC system, periplasmatic, EC 3.6.3.17
   L-arabinose [periplasm] + ATP [cytosol] + H2O [cytosol] → ADP [cytosol] + L-arabinose [cytosol] + H+ [cytosol] + phosphate [cytosol]

72. Arbutin diffusion extracellular to periplasm
   Arbutin [extracellular space] ⇌ Arbutin [periplasm]

73. arbutin transport via PEP:Pyr PTS, periplasmatic
   Arbutin [periplasm] + Phosphoenolpyruvate [cytosol] → Arbutin 6-phosphate [cytosol] + Pyruvate [cytosol]

74. L-arginine diffusion extracellular to periplasm
   L-arginine [extracellular space] ⇌ L-arginine [periplasm]

75. Y+Lat2 Utilized Transport, periplasmatic
   L-arginine [periplasm] + Ornithine [cytosol] ⇌ L-arginine [cytosol] + Ornithine [periplasm]

76. ornithine transport via ABC system, periplasmatic, EC 3.6.3.21
   ATP [cytosol] + H2O [cytosol] + Ornithine [periplasm] → ADP [cytosol] + H+ [cytosol] + Ornithine [cytosol] + phosphate [cytosol]

77. orntithine reversible transport in via proton symport, periplasmatic
   H+ [periplasm] + Ornithine [periplasm] ⇌ H+ [cytosol] + Ornithine [cytosol]

78. putrescine/ornithine antiporter, periplasmatic
   Ornithine [cytosol] + Putrescine [periplasm] ⇌ Ornithine [periplasm] + Putrescine [cytosol]

79. Ornithine diffusion extracellular to periplasm
   Ornithine [extracellular space] ⇌ Ornithine [periplasm]

80. L-aspartate diffusion extracellular to periplasm
   L-aspartate [extracellular space] ⇌ L-aspartate [periplasm]

81. L-aspartate transport via ABC system, periplasmatic, EC 3.6.3.21
   L-aspartate [periplasm] + ATP [cytosol] + H2O [cytosol] → ADP [cytosol] + L-aspartate [cytosol] + H+ [cytosol] + phosphate [cytosol]

82. Aspartate transport via proton symport (2 H) irreversible, periplasmatic
   L-aspartate [periplasm] + 2 H+ [periplasm] → L-aspartate [cytosol] + 2 H+ [cytosol]

83. L-asparate transport via proton symport (3 H), periplasmatic
   L-aspartate [periplasm] + 3 H+ [periplasm] → L-aspartate [cytosol] + 3 H+ [cytosol]

84. Benzamide transport via proton symport, periplasm
   Benzamide [periplasm] + H+ [periplasm] ⇌ Benzamide [cytosol] + H+ [cytosol]

85. beta-glucuronidase reaction product export Benzoate, periplasmatic
   benzoate [cytosol] → benzoate [periplasm]

86. benzoate diffusion extracellular to periplasm
   benzoate [extracellular space] ⇌ benzoate [periplasm]

87. chenodeoxycholate diffusion extracellular to periplasm
   chenodeoxycholate [extracellular space] ⇌ chenodeoxycholate [periplasm]

88. calcium(2+) diffusion extracellular to periplasm, EC 3.6.3.8
   calcium(2+) [extracellular space] ⇌ calcium(2+) [periplasm]

89. Calcium transport via proton antiport, irreversible, periplasmatic
   calcium(2+) [periplasm] + H+ [cytosol] → calcium(2+) [cytosol] + H+ [periplasm]

90. Cob(I)alamin diffusion extracellular to periplasm
   Cob(I)alamin [extracellular space] ⇌ Cob(I)alamin [periplasm]

91. Cob(1)alamin transport via ABC system, periplasmatic, EC 3.6.3.33
   ATP [cytosol] + Cob(I)alamin [periplasm] + H2O [cytosol] → ADP [cytosol] + Cob(I)alamin [cytosol] + H+ [cytosol] + phosphate [cytosol]

92. Cobalamin secretion, periplasmatic
   Cob(I)alamin [cytosol] → Cob(I)alamin [periplasm]

93. Cob(II)alamin diffusion extracellular to periplasm
   Cob(II)alamin [extracellular space] ⇌ Cob(II)alamin [periplasm]

94. Cob(II)alamin transport via ABC system, periplasmatic
   ATP [cytosol] + Cob(II)alamin [periplasm] + H2O [cytosol] → ADP [cytosol] + Cob(II)alamin [cytosol] + H+ [cytosol] + phosphate [cytosol]

95. Release of B12 by SIMPle Diffusion, periplasmatic
   Adenosylcobalamin [cytosol] → Adenosylcobalamin [periplasm]

96. cadmium transport out via ABC system, periplasmatic
   ATP [cytosol] + Cadmium [cytosol] + H2O [cytosol] → ADP [cytosol] + Cadmium [periplasm] + H+ [cytosol] + phosphate [cytosol]

97. Cadmium diffusion extracellular to periplasm
   Cadmium [extracellular space] ⇌ Cadmium [periplasm]

98. L-cysteinylglycine diffusion extracellular to periplasm
   L-cysteinylglycine [extracellular space] ⇌ L-cysteinylglycine [periplasm]

99. L-cysteinylglycine transport via ABC system, periplasmatic
   ATP [cytosol] + L-cysteinylglycine [periplasm] + H2O [cytosol] → ADP [cytosol] + L-cysteinylglycine [cytosol] + H+ [cytosol] + phosphate [cytosol]

100. Chloramphenicol diffusion extracellular to periplasm
   Chloramphenicol [extracellular space] ⇌ Chloramphenicol [periplasm]

101. Cholate diffusion extracellular to periplasm
   Cholate [extracellular space] ⇌ Cholate [periplasm]

102. Citrate diffusion extracellular to periplasm
   Citrate [extracellular space] ⇌ Citrate [periplasm]

103. citrate transport in via proton symport, periplasmatic
   Citrate [periplasm] + H+ [periplasm] → Citrate [cytosol] + H+ [cytosol]

104. Citrate transport via succinate antiport, periplasmatic
   Citrate [periplasm] + Succinate [cytosol] ⇌ Citrate [cytosol] + Succinate [periplasm]

105. succinate transport via proton symport (2 H), periplasmatic
   2 H+ [periplasm] + Succinate [periplasm] → 2 H+ [cytosol] + Succinate [cytosol]

106. Succinate transport via diffusion, periplasmatic
   Succinate [cytosol] ⇌ Succinate [periplasm]

107. Succintate transport via proton symport (3 H), periplasmatic
   3 H+ [periplasm] + Succinate [periplasm] → 3 H+ [cytosol] + Succinate [cytosol]

108. Succinate diffusion extracellular to periplasm
   Succinate [extracellular space] ⇌ Succinate [periplasm]

109. Chloride diffusion extracellular to periplasm
   Chloride [extracellular space] ⇌ Chloride [periplasm]

110. Major Facilitator(MFS) TCDB:2.A.1.14.6, periplasmatic
   Chloride [periplasm] ⇌ Chloride [cytosol]

111. carbon dioxide diffusion extracellular to periplasm
   CO2 [extracellular space] ⇌ CO2 [periplasm]

112. CO2 Transporter via Diffusion, periplasmatic
   CO2 [periplasm] ⇌ CO2 [cytosol]

113. Co2+ diffusion extracellular to periplasm
   Co2+ [extracellular space] ⇌ Co2+ [periplasm]

114. cobalt transport in/out via permease (no H+), periplasmatic
   Co2+ [cytosol] ⇌ Co2+ [periplasm]

115. L-Carnitine diffusion extracellular to periplasm
   L-Carnitine [extracellular space] ⇌ L-Carnitine [periplasm]

116. Carnitine/butyrobetaine antiporter, periplasmatic
   L-Carnitine [periplasm] + gamma-butyrobetaine [cytosol] ⇌ L-Carnitine [cytosol] + gamma-butyrobetaine [periplasm]

117. gamma-butyrobetaine diffusion extracellular to periplasm
   gamma-butyrobetaine [extracellular space] ⇌ gamma-butyrobetaine [periplasm]

118. cytosine diffusion extracellular to periplasm
   cytosine [extracellular space] ⇌ cytosine [periplasm]

119. cytosine transport in via proton symport, periplasmatic
   cytosine [periplasm] + H+ [periplasm] → cytosine [cytosol] + H+ [cytosol]

120. crotonobetaine diffusion extracellular to periplasm
   crotonobetaine [extracellular space] ⇌ crotonobetaine [periplasm]

121. Crotonobetaine transport, periplasmatic
   crotonobetaine [cytosol] → crotonobetaine [periplasm]

122. Cu2+ diffusion extracellular to periplasm
   Cu2+ [extracellular space] ⇌ Cu2+ [periplasm]

123. Copper transport via ABC system, periplasmatic
   ATP [cytosol] + Cu2+ [periplasm] + H2O [cytosol] → ADP [cytosol] + Cu2+ [cytosol] + H+ [cytosol] + phosphate [cytosol]

124. Copper export via ATPase, periplasmatic
   ATP [cytosol] + Cu2+ [cytosol] + H2O [cytosol] → ADP [cytosol] + Cu2+ [periplasm] + H+ [cytosol] + phosphate [cytosol]

125. L-cysteine diffusion extracellular to periplasm
   L-cysteine [extracellular space] ⇌ L-cysteine [periplasm]

126. L-cysteine reversible transport via proton symport, periplasmatic
   L-cysteine [periplasm] + H+ [periplasm] ⇌ L-cysteine [cytosol] + H+ [cytosol]

127. Cytidine diffusion extracellular to periplasm
   Cytidine [extracellular space] ⇌ Cytidine [periplasm]

128. Cytidine Transport in via Proton Symport, Reversible, periplasmatic
   Cytidine [periplasm] + H+ [periplasm] ⇌ Cytidine [cytosol] + H+ [cytosol]

129. Clonazepam diffusion extracellular to periplasm
   Clonazepam [extracellular space] ⇌ Clonazepam [periplasm]

130. 2-deoxyadenosine diffusion extracellular to periplasm
   2-deoxyadenosine [extracellular space] ⇌ 2-deoxyadenosine [periplasm]

131. deoxyadenosine transport in via proton symport reversible, periplasmatic
   2-deoxyadenosine [periplasm] + H+ [periplasm] ⇌ 2-deoxyadenosine [cytosol] + H+ [cytosol]

132. deoxycholic acid diffusion extracellular to periplasm
   deoxycholic acid [extracellular space] ⇌ deoxycholic acid [periplasm]

133. Deoxycytidine diffusion extracellular to periplasm
   Deoxycytidine [extracellular space] ⇌ Deoxycytidine [periplasm]

134. deoxycytidine transport in via proton symport reversible, periplasmatic
   Deoxycytidine [periplasm] + H+ [periplasm] ⇌ Deoxycytidine [cytosol] + H+ [cytosol]

135. Gemcitabine diffusion extracellular to periplasm
   Gemcitabine [extracellular space] ⇌ Gemcitabine [periplasm]

136. Cytidine Deaminase (Gemcitabine), periplasmatic
   Gemcitabine + H2O + H+ → 2,2-Difluorodeoxyuridine + Ammonium  (periplasm)

137. 2,2-Difluorodeoxyuridine diffusion extracellular to periplasm
   2,2-Difluorodeoxyuridine [extracellular space] ⇌ 2,2-Difluorodeoxyuridine [periplasm]

138. glycochenodeoxycholate diffusion extracellular to periplasm
   glycochenodeoxycholate [extracellular space] ⇌ glycochenodeoxycholate [periplasm]

139. Deoxyguanosine diffusion extracellular to periplasm
   Deoxyguanosine [extracellular space] ⇌ Deoxyguanosine [periplasm]

140. deoxyguanosine transport in via proton symport, periplasmatic
   Deoxyguanosine [periplasm] + H+ [periplasm] → Deoxyguanosine [cytosol] + H+ [cytosol]

141. Deoxyinosine diffusion extracellular to periplasm
   Deoxyinosine [extracellular space] ⇌ Deoxyinosine [periplasm]

142. deoxyinosine transport in via proton symport, periplasmatic
   Deoxyinosine [periplasm] + H+ [periplasm] → Deoxyinosine [cytosol] + H+ [cytosol]

143. Dimethyl sulfoxide diffusion extracellular to periplasm
   Dimethyl sulfoxide [extracellular space] ⇌ Dimethyl sulfoxide [periplasm]

144. Dimethyl sulfide diffusion extracellular to periplasm
   Dimethyl sulfide [extracellular space] ⇌ Dimethyl sulfide [periplasm]

145. 2-deoxy-D-ribose diffusion extracellular to periplasm
   2-deoxy-D-ribose [extracellular space] ⇌ 2-deoxy-D-ribose [periplasm]

146. Deoxyribose transport via ABC system, periplasmatic
   ATP [cytosol] + 2-deoxy-D-ribose [periplasm] + H2O [cytosol] → ADP [cytosol] + 2-deoxy-D-ribose [cytosol] + H+ [cytosol] + phosphate [cytosol]

147. Deoxyuridine diffusion extracellular to periplasm
   Deoxyuridine [extracellular space] ⇌ Deoxyuridine [periplasm]

148. deoxyuridine transport in via proton symport, periplasmatic
   Deoxyuridine [periplasm] + H+ [periplasm] → Deoxyuridine [cytosol] + H+ [cytosol]

149. etha[c] diffusion extracellular to periplasm
   Ethanolamine [extracellular space] ⇌ Ethanolamine [periplasm]

150. Ethanolamine transport in via proton symport, periplasmatic
   Ethanolamine [periplasm] + H+ [periplasm] → Ethanolamine [cytosol] + H+ [cytosol]

151. ethanol diffusion extracellular to periplasm
   Ethanol [extracellular space] ⇌ Ethanol [periplasm]

152. ethanol reversible transport via proton symport, periplasmatic
   Ethanol [periplasm] + H+ [periplasm] ⇌ Ethanol [cytosol] + H+ [cytosol]

153. 5-Fluorocytosine diffusion extracellular to periplasm
   5-Fluorocytosine [extracellular space] ⇌ 5-Fluorocytosine [periplasm]

154. 5-fluorocytosine transport via Faciliated Diffusion, periplasmatic
   5-Fluorocytosine [periplasm] ⇌ 5-Fluorocytosine [cytosol]

155. Fe2+ diffusion extracellular to periplasm
   Fe2+ [extracellular space] ⇌ Fe2+ [periplasm]

156. iron (II) transport via ABC system, periplasmatic
   ATP [cytosol] + Fe2+ [periplasm] + H2O [cytosol] → ADP [cytosol] + Fe2+ [cytosol] + H+ [cytosol] + phosphate [cytosol]

157. Fe3+ diffusion extracellular to periplasm
   Fe3+ [extracellular space] ⇌ Fe3+ [periplasm]

158. iron (III) transport via ABC system, periplasmatic, EC 3.6.3.30
   ATP [cytosol] + Fe3+ [periplasm] + H2O [cytosol] → ADP [cytosol] + Fe3+ [cytosol] + H+ [cytosol] + phosphate [cytosol]

159. Ferrichrome diffusion extracellular to periplasm
   Ferrichrome [extracellular space] ⇌ Ferrichrome [periplasm]

160. Ferrichrome transport via ABC module, periplasmatic, EC 3.6.3.34
   ATP [cytosol] + Ferrichrome [periplasm] + H2O [cytosol] → ADP [cytosol] + Ferrichrome [cytosol] + H+ [cytosol] + phosphate [cytosol]

161. Formate diffusion extracellular to periplasm
   Formate [extracellular space] ⇌ Formate [periplasm]

162. formate transport in via proton symport, periplasmatic
   Formate [periplasm] + H+ [periplasm] ⇌ Formate [cytosol] + H+ [cytosol]

163. D-Fructose diffusion extracellular to periplasm
   D-Fructose [extracellular space] ⇌ D-Fructose [periplasm]

164. D-fructose transport via PEP:Pyr PTS, periplasmatic
   D-Fructose [periplasm] + Phosphoenolpyruvate [cytosol] → D-Fructose 1-phosphate [cytosol] + Pyruvate [cytosol]

165. L-Fucose 1-phosphate diffusion extracellular to periplasm
   L-Fucose 1-phosphate [extracellular space] ⇌ L-Fucose 1-phosphate [periplasm]

166. Fucose 1-phosphate transport via phosphate antiport, periplasmatic
   L-Fucose 1-phosphate [periplasm] + 2 phosphate [cytosol] ⇌ L-Fucose 1-phosphate [cytosol] + 2 phosphate [periplasm]

167. L-fucose diffusion extracellular to periplasm
   L-fucose [extracellular space] ⇌ L-fucose [periplasm]

168. L-fucose transport via proton symport (2 per proton), periplasmatic
   2 L-fucose [periplasm] + H+ [periplasm] ⇌ 2 L-fucose [cytosol] + H+ [cytosol]

169. Fumarate diffusion extracellular to periplasm
   Fumarate [extracellular space] ⇌ Fumarate [periplasm]

170. Fumarate transport via proton symport (2 H), periplasmatic
   Fumarate [periplasm] + 2 H+ [periplasm] → Fumarate [cytosol] + 2 H+ [cytosol]

171. fumarate reversible transport via symport, periplasmatic
   Fumarate [periplasm] + H+ [periplasm] ⇌ Fumarate [cytosol] + H+ [cytosol]

172. D-Glucose 6-phosphate diffusion extracellular to periplasm
   D-Glucose 6-phosphate [extracellular space] ⇌ D-Glucose 6-phosphate [periplasm]

173. Glucose-6-phosphate transport via phosphate antiport, periplasmatic
   D-Glucose 6-phosphate [periplasm] + 2 phosphate [cytosol] → D-Glucose 6-phosphate [cytosol] + 2 phosphate [periplasm]

174. D-Galactarate diffusion extracellular to periplasm
   D-Galactarate [extracellular space] ⇌ D-Galactarate [periplasm]

175. galactarate transport in via proton symport, periplasmatic
   D-Galactarate [periplasm] + H+ [periplasm] ⇌ D-Galactarate [cytosol] + H+ [cytosol]

176. galactitol diffusion extracellular to periplasm
   galactitol [extracellular space] ⇌ galactitol [periplasm]

177. Galactitol transport via PEP:Pyr PTS, periplasmatic
   galactitol [periplasm] + Phosphoenolpyruvate [cytosol] → Galactitol 1-phosphate [cytosol] + Pyruvate [cytosol]

178. galacturonate transport in via proton symport, periplasmatic
   D-Galacturonate [cytosol] + H+ [cytosol] ⇌ D-Galacturonate [periplasm] + H+ [periplasm]

179. D-Galacturonate diffusion extracellular to periplasm
   D-Galacturonate [extracellular space] ⇌ D-Galacturonate [periplasm]

180. D-Galactose diffusion extracellular to periplasm
   D-Galactose [extracellular space] ⇌ D-Galactose [periplasm]

181. D-galactose transport via ABC system, periplasmatic, EC 3.6.3.17
   ATP [cytosol] + D-Galactose [periplasm] + H2O [cytosol] → ADP [cytosol] + D-Galactose [cytosol] + H+ [cytosol] + phosphate [cytosol]

182. D-Galactose Transport via Proton Symport, periplasmatic
   D-Galactose [periplasm] + 2 H+ [periplasm] ⇌ D-Galactose [cytosol] + 2 H+ [cytosol]

183. D-Glucosamine diffusion extracellular to periplasm
   D-Glucosamine [extracellular space] ⇌ D-Glucosamine [periplasm]

184. D-glucosamine transport via PEP:Pyr PTS, periplasmatic
   D-Glucosamine [periplasm] + Phosphoenolpyruvate [cytosol] → D-Glucosamine 6-phosphate [cytosol] + Pyruvate [cytosol]

185. glucosamine transport (proton symport), periplasmatic
   D-Glucosamine [periplasm] + H+ [periplasm] ⇌ D-Glucosamine [cytosol] + H+ [cytosol]

186. gamma-butyrobetaine transport, periplasmatic
   gamma-butyrobetaine [cytosol] → gamma-butyrobetaine [periplasm]

187. glycolaldehyde diffusion extracellular to periplasm
   glycolaldehyde [extracellular space] ⇌ glycolaldehyde [periplasm]

188. Glycoaldehydye reversible transport, periplasmatic
   glycolaldehyde [periplasm] ⇌ glycolaldehyde [cytosol]

189. Glycocholate diffusion extracellular to periplasm
   glycocholate [extracellular space] ⇌ glycocholate [periplasm]

190. D-gluconate diffusion extracellular to periplasm
   D-gluconate [extracellular space] ⇌ D-gluconate [periplasm]

191. D-gluconate transport via proton symport, reversible, periplasmatic
   D-gluconate [periplasm] + H+ [periplasm] ⇌ D-gluconate [cytosol] + H+ [cytosol]

192. D-glucarate(2-) diffusion extracellular to periplasm
   D-glucarate(2-) [extracellular space] ⇌ D-glucarate(2-) [periplasm]

193. glucarate transport in via proton symport, periplasmatic
   D-glucarate(2-) [periplasm] + H+ [periplasm] ⇌ D-glucarate(2-) [cytosol] + H+ [cytosol]

194. D-glucuronate diffusion extracellular to periplasm
   D-glucuronate [extracellular space] ⇌ D-glucuronate [periplasm]

195. glucuronate transport in via proton symport, periplasmatic
   D-glucuronate [periplasm] + H+ [periplasm] ⇌ D-glucuronate [cytosol] + H+ [cytosol]

196. D-glucose diffusion extracellular to periplasm
   D-glucose [extracellular space] ⇌ D-glucose [periplasm]

197. D-glucose transport via ABC system, periplasmatic, EC 3.6.3.17
   ATP [cytosol] + D-glucose [periplasm] + H2O [cytosol] → ADP [cytosol] + D-glucose [cytosol] + H+ [cytosol] + phosphate [cytosol]

198. D-glucose transport via PEP:Pyr PTS, periplasmatic
   D-glucose [periplasm] + Phosphoenolpyruvate [cytosol] → D-Glucose 6-phosphate [cytosol] + Pyruvate [cytosol]

199. D-glucose transport in via proton symport, periplasmatic
   D-glucose [periplasm] + H+ [periplasm] → D-glucose [cytosol] + H+ [cytosol]

200. L-glutamine diffusion extracellular to periplasm
   L-glutamine [extracellular space] ⇌ L-glutamine [periplasm]

201. L-glutamine transport via ABC system, periplasmatic, EC 3.6.3.21
   ATP [cytosol] + L-glutamine [periplasm] + H2O [cytosol] → ADP [cytosol] + L-glutamine [cytosol] + H+ [cytosol] + phosphate [cytosol]

202. L-glutamate diffusion extracellular to periplasm
   L-glutamate [extracellular space] ⇌ L-glutamate [periplasm]

203. L-glutamate transport via ABC system, periplasmatic, EC 3.6.3.21
   ATP [cytosol] + L-glutamate [periplasm] + H2O [cytosol] → ADP [cytosol] + L-glutamate [cytosol] + H+ [cytosol] + phosphate [cytosol]

204. L-glutamate transport via proton symport, reversible, periplasmatic
   L-glutamate [periplasm] + H+ [periplasm] ⇌ L-glutamate [cytosol] + H+ [cytosol]

205. Major Facilitator (Mfs) Tcdb:2.A.18.6.3, periplasmatic
   L-glutamate [periplasm] + Sodium [periplasm] → L-glutamate [cytosol] + Sodium [cytosol]

206. Glycyl-L-asparagine diffusion extracellular to periplasm
   Glycyl-L-asparagine [extracellular space] ⇌ Glycyl-L-asparagine [periplasm]

207. Glycyl-L-asparagine transport via ABC system, periplasmatic
   ATP [cytosol] + Glycyl-L-asparagine [periplasm] + H2O [cytosol] → ADP [cytosol] + Glycyl-L-asparagine [cytosol] + H+ [cytosol] + phosphate [cytosol]

208. Glycyl-L-aspartate diffusion extracellular to periplasm
   Glycyl-L-aspartate [extracellular space] ⇌ Glycyl-L-aspartate [periplasm]

209. Glycyl-L-aspartate transport via ABC system, periplasmatic
   ATP [cytosol] + Glycyl-L-aspartate [periplasm] + H2O [cytosol] → ADP [cytosol] + Glycyl-L-aspartate [cytosol] + H+ [cytosol] + phosphate [cytosol]

210. glycine betaine diffusion extracellular to periplasm
   glycine betaine [extracellular space] ⇌ glycine betaine [periplasm]

211. Glycine betaine transport via ABC system, periplasmatic
   ATP [cytosol] + glycine betaine [periplasm] + H2O [cytosol] → ADP [cytosol] + glycine betaine [cytosol] + H+ [cytosol] + phosphate [cytosol]

212. Glycerol 3-phosphate diffusion extracellular to periplasm
   Glycerol 3-phosphate [extracellular space] ⇌ Glycerol 3-phosphate [periplasm]

213. sn-Glycerol 3-phosphate transport via ABC system, periplasmatic, EC 3.6.3.20
   ATP [cytosol] + Glycerol 3-phosphate [periplasm] + H2O [cytosol] → ADP [cytosol] + Glycerol 3-phosphate [cytosol] + H+ [cytosol] + phosphate [cytosol]